One subsystem of AAA044N04_SEED_model (joshamilton/Hamilton_acI_2017), a genome-scale metabolic model of an organism or community that the file does not name: 3 reactions and 3 genes.
The model file names no subsystems; reactions are grouped by the subsystem or pathway that their identifiers have in BiGG, VMH, KEGG or MetaCyc, so a group may be only a fragment of its pathway.

1. 1D-myo-Inositol 3-phosphate phosphahydrolase, EC 3.1.3.25
   Inositol 3-phosphate + H2O → L-Inositol + H+ + Phosphate  (cytosol_0)
   Genes: AAA044N04_CDS_2443

2. myo-Inositol:NAD+ 2-oxidoreductase, EC 1.1.1.18
   L-Inositol + NAD ⇌ H+ + 2-Inosose + NADH  (cytosol_0)
   Genes: AAA044N04_CDS_1689

3. dTDPglucose 4,6-hydro-lyase, EC 4.2.1.46
   dTDPglucose → dTDP-4-oxo-6-deoxy-D-glucose + H2O  (cytosol_0)
   Genes: AAA044N04_CDS_1988

Genes: AAA044N04_CDS_2443, AAA044N04_CDS_1689, AAA044N04_CDS_1988

Subsystem: Streptomycin biosynthesis